Pathway: Sulfur cycle - Rhodococcus sp. DK176
KEGG pathway rhde01320
Organism: Rhodococcus sp. DK176
Derived from the reference map by orthology, which does not show that the pathway is active here.
Only part of this genome's gene assignments is listed here.
Class: Pathway map

## Reactions
  Sulfate => Adenylyl sulfate. ATP + Sulfate <=> Diphosphate + Adenylyl sulfate (R00529, EC 2.7.7.4). Catalysed by bifunctional enzyme CysN/CysC: cysC (PSR88_06415), cysC (PSR88_07670); sulfate adenylyltransferase subunit 2: cysD (PSR88_06350), cysD (PSR88_06410), cysD (PSR88_07675).
  Adenylyl sulfate => 3'-Phosphoadenylyl sulfate. ATP + Adenylyl sulfate <=> ADP + 3'-Phosphoadenylyl sulfate (R00509, EC 2.7.1.25). Catalysed by bifunctional enzyme CysN/CysC: cysC.
